Cardiolipin Biosynthesis CL(18:2(9Z,12Z)/18:0/22:6(4Z,7Z,10Z,13Z,16Z,19Z)/18:1(9Z)) (SMP0295127)

Organism: Mus musculus
Category: Metabolite Pathway / Metabolic

Description
Cardiolipin (CL) is an important component of the inner mitochondrial membrane where it constitutes about 20% of the total lipid composition. It is essential for the optimal function of numerous enzymes that are involved in mitochondrial energy metabolism (Wikipedia). Cardiolipin biosynthesis occurs mainly in the mitochondria, but there also exists an alternative synthesis route for CDP-diacylglycerol that takes place in the endoplasmic reticulum. This second route may supplement this pathway. All membrane-localized enzymes are coloured dark green in the image. First, dihydroxyacetone phosphate (or glycerone phosphate) from glycolysis is used by the cytosolic enzyme glycerol-3-phosphate dehydrogenase [NAD(+)] to synthesize sn-glycerol 3-phosphate. Second, the mitochondrial outer membrane enzyme glycerol-3-phosphate acyltransferase esterifies an acyl-group to the sn-1 position of sn-glycerol 3-phosphate to form 1-acyl-sn-glycerol 3-phosphate (lysophosphatidic acid or LPA). Third, the enzyme 1-acyl-sn-glycerol-3-phosphate acyltransferase converts LPA into phosphatidic acid (PA or 1,2-diacyl-sn-glycerol 3-phosphate) by esterifying an acyl-group to the sn-2 position of the glycerol backbone. PA is then transferred to the inner mitochondrial membrane to continue cardiolipin synthesis. Fourth, magnesium-dependent phosphatidate cytidylyltransferase catalyzes the conversion of PA into CDP-diacylglycerol. Fifth, CDP-diacylglycerol--glycerol-3-phosphate 3-phosphatidyltransferase synthesizes phosphatidylglycerophosphate (PGP). Sixth, phosphatidylglycerophosphatase and protein-tyrosine phosphatase dephosphorylates PGP to form phosphatidylglycerol (PG). Last, cardiolipin synthase catalyzes the synthesis of cardiolipin by transferring a phosphatidyl group from a second CDP-diacylglycerol to PG. It requires a divalent metal cation cofactor.

References
PMID 3027100, PMID 3755721, PMID 3015943, PMID 1721057, PMID 16682971, PMID 16141072